ubiquinol-9 biosynthesis (prokaryotic) in an organism or community that the file does not name
Subsystem of Prokaryote_Universal (emmamglass/reconstructor), a genome-scale metabolic model of an organism or community that the file does not name. It holds 9 reactions.
The model file names no subsystems; reactions are grouped by the subsystem or pathway that their identifiers have in BiGG, VMH, KEGG or MetaCyc, so a group may be only a fragment of its pathway.

reaction | equation | compartment | EC | gene rule | PMID
Phenylacrylic acid decarboxylase | H+ + Nonaprenyl-4-hydroxybenzoate -> CO2 + 2-nonaprenylphenol | cytosol | 4.1.1.-, 4.1.1.98 | - | -
RXN-9239 | NADPH + O2 + H+ + 2-nonaprenylphenol -> H2O + NADP + 2-nonaprenyl-6-hydroxyphenol | cytosol | 1.14.13.- | - | -
RXN-9240 | S-Adenosyl-L-methionine + 2-nonaprenyl-6-hydroxyphenol <-> S-Adenosyl-homocysteine + H+ + 2-methoxy-6-(all-trans-nonaprenyl)phenol | cytosol | 2.1.1.222 | - | -
3-Demethylubiquinone-9 3-O-Methyltransferase | S-Adenosyl-L-methionine + 3-demethylubiquinol-9 <-> S-Adenosyl-homocysteine + H+ + 2,3-dimethoxy-5-methyl-6-[(2E,6E,10E,14E,18E,22E,26E,30E)-3,7,11,15,19,23,27,31,35-nonamethylhexatriaconta-2,6,10,14,18,22,26,30,34-nonaen-1-yl]benzene-1,4-diol | cytosol | 2.1.1.64 | - | -
3-Demethylubiquinone-9 3-O-Methyltransferase | S-Adenosyl-L-methionine + 3-demethylubiquinol-9 <-> S-Adenosyl-homocysteine + H+ + 2,3-dimethoxy-5-methyl-6-[(2E,6E,10E,14E,18E,22E,26E,30E)-3,7,11,15,19,23,27,31,35-nonamethylhexatriaconta-2,6,10,14,18,22,26,30,34-nonaen-1-yl]benzene-1,4-diol | cytosol | 2.1.1.64 | - | -
RXN-9241 | O2 + 2 H+ + 2-methoxy-6-(all-trans-nonaprenyl)phenol -> H2O + 2-methoxy-6-all trans-nonaprenyl-1,4-benzoquinol | cytosol | 1.14.3.- | - | -
RXN-9242 | S-Adenosyl-L-methionine + 2-methoxy-6-all trans-nonaprenyl-1,4-benzoquinol -> S-Adenosyl-homocysteine + H+ + 2-methoxy-3-methyl-6-all-trans-nonaprenyl-1,4-benzoquinol | cytosol | 2.1.1.201 | - | -
RXN-9243 | NADH + O2 + H+ + 2-methoxy-3-methyl-6-all-trans-nonaprenyl-1,4-benzoquinol -> H2O + NAD + 3-demethylubiquinol-9 | cytosol | 1.14.-.- | - | -
rxn41388_c | NADPH + O2 + H+ + 2-methoxy-6-(all-trans-nonaprenyl)phenol -> H2O + NADP + 2-methoxy-6-all trans-nonaprenyl-1,4-benzoquinol | cytosol | 1.14.13.M56 | - | -